Drug metabolism - cytochrome P450 in Prevotella multiformis
Subsystem of 282402.5 (emmamglass/ProbioticsAndWomensHealth), a genome-scale metabolic model of Prevotella multiformis. It holds 3 reactions and 1 gene.
The model file names no subsystems; reactions are grouped by the subsystem or pathway that their identifiers have in BiGG, VMH, KEGG or MetaCyc, so a group may be only a fragment of its pathway.
The model names genes by KEGG entries, such as lli:uc509_1501. These are probably homologs, not this organism's own genes.

1. 2-phenyl-1,3-propanediol monocarbamate:NAD+ oxidoreductase, EC 1.1.1.1
   2-Phenyl-1,3-propanediol monocarbamate + NAD <-> 3-Carbamoyl-2-phenylpropionaldehyde + NADH + H+  (cytosol)
   Genes: lli:uc509_1501

2. 4-hydroxy-5-phenyltetrahydro-1,3-oxazin-2-one:NAD+ oxidoreductase, EC 1.1.1.1
   4-Hydroxy-5-phenyltetrahydro-1,3-oxazin-2-one + NAD -> 5-Phenyl-1,3-oxazinane-2,4-dione + NADH + H+  (cytosol)
   Genes: lli:uc509_1501

3. alcophosphamide:NAD+ oxidoreductase, EC 1.1.1.1
   Aldophosphamide + NADH + H+ <-> Alcophosphamide + NAD  (cytosol)
   Genes: lli:uc509_1501